Male whole body metabolic reconstruction, Harvetta. (Digital-Metabolic-Twin-Centre/gpuGEM): Glutathione metabolism (part 1 of 2)
Organism: Homo sapiens
276 reactions and 25 genes.

- 2 Glutathione + Hydrogen peroxide <-> 2 H2O + Oxidized glutathione in the cytosol. Glutathione Peroxidase (EC 1.11.1.9), encoded by PRDX2 or PRDX1 or GPX2 or GPX1 or PRDX1 or GPX1 or PRDX1 or PRDX2 or GPX4 or PRDX2. MetaNetX MNXR2828.
- Hydrogen peroxide + 2 Glutathione -> 2 H2O + Oxidized glutathione in the mitochondrion. "Glutathione Peroxidase, Mitochondria" (EC 1.11.1.9), encoded by PRDX3 or PRDX3 or GPX4 or GPX1. KEGG R00274; MetaNetX MNXR100446.
- H2O + Glutathione <-> Cysteinylglycine + L-Glutamic acid in the extracellular space. Gamma-Glutamyltranspeptidase (EC 3.4.11.4), encoded by (GGT5 or GGT1 or GGTLC1 or GGT2P or LOC102724197 or GGT7 or GGT6) or ((GGT5 or GGT1 or GGTLC1 or GGT2P or LOC102724197 or GGT7 or GGT6) and GGTLC2).
- H2O + Cysteinylglycine -> L-Cysteine + Glycine in the extracellular space. Alanyl Aminopeptidase (Cys-Gly) (E) (EC 3.4.11.1, 3.4.11.2, 3.4.11.23, 3.4.13.-, 3.4.13.18), encoded by ANPEP. KEGG R00899; MetaNetX MNXR95828.
- H2O + Glutathione <-> Cysteinylglycine + L-Glutamic acid in the luC. Gamma-Glutamyltranspeptidase (Colon), encoded by (GGT5 or GGT1 or GGTLC1 or GGT2P or LOC102724197 or GGT7 or GGT6) or ((GGT5 or GGT1 or GGTLC1 or GGT2P or LOC102724197 or GGT7 or GGT6) and GGTLC2).
- H2O + Glutathione <-> Cysteinylglycine + L-Glutamic acid in the bpC. Gamma-Glutamyltranspeptidase (Colon), encoded by (GGT5 or GGT1 or GGTLC1 or GGT2P or LOC102724197 or GGT7 or GGT6) or ((GGT5 or GGT1 or GGTLC1 or GGT2P or LOC102724197 or GGT7 or GGT6) and GGTLC2).
- 2 Glutathione + Hydrogen peroxide -> 2 H2O + Oxidized glutathione in the extracellular space. "Glutathione Peroxidase, Extracellular" (EC 1.11.1.9), encoded by GPX3 or GPX6 or GPX7 or GPX2 or GPX1. KEGG R00274; MetaNetX MNXR100446.
- Hydrogen peroxide + 2 Glutathione -> 2 H2O + Oxidized glutathione in the mitochondrion. "Glutathione Peroxidase, Mitochondria" (EC 1.11.1.9), encoded by PRDX3 or PRDX3 or GPX4 or GPX1. KEGG R00274; MetaNetX MNXR100446.
- NAD + 2 Glutathione <-> Hydrogen Ion + NADH + Oxidized glutathione in the mitochondrion. Glutathione:NAD+ Oxidoreductase (EC 1.8.1.7), encoded by GSR.
- H2O + Glutathione <-> Cysteinylglycine + L-Glutamic acid in the extracellular space. Gamma-Glutamyltranspeptidase (EC 3.4.11.4), encoded by (GGT5 or GGT1 or GGTLC1 or GGT2P or LOC102724197 or GGT7 or GGT6) or ((GGT5 or GGT1 or GGTLC1 or GGT2P or LOC102724197 or GGT7 or GGT6) and GGTLC2).
- H2O + Cysteinylglycine -> L-Cysteine + Glycine in the extracellular space. Alanyl Aminopeptidase (Cys-Gly) (E) (EC 3.4.11.1, 3.4.11.2, 3.4.11.23, 3.4.13.-, 3.4.13.18), encoded by ANPEP. KEGG R00899; MetaNetX MNXR95828.
- H2O + Glutathione <-> Cysteinylglycine + L-Glutamic acid in the bpL. Gamma-Glutamyltranspeptidase (Liver), encoded by (GGT5 or GGT1 or GGTLC1 or GGT2P or LOC102724197 or GGT7 or GGT6) or ((GGT5 or GGT1 or GGTLC1 or GGT2P or LOC102724197 or GGT7 or GGT6) and GGTLC2).
- Hydrogen peroxide + 2 Glutathione -> 2 H2O + Oxidized glutathione in the mitochondrion. "Glutathione Peroxidase, Mitochondria" (EC 1.11.1.9), encoded by PRDX3 or PRDX3 or GPX4 or GPX1. KEGG R00274; MetaNetX MNXR100446.
- NAD + 2 Glutathione <-> Hydrogen Ion + NADH + Oxidized glutathione in the mitochondrion. Glutathione:NAD+ Oxidoreductase (EC 1.8.1.7), encoded by GSR.
- H2O + Cysteinylglycine -> L-Cysteine + Glycine in the extracellular space. Alanyl Aminopeptidase (Cys-Gly) (E) (EC 3.4.11.1, 3.4.11.2, 3.4.11.23, 3.4.13.-, 3.4.13.18), encoded by ANPEP. KEGG R00899; MetaNetX MNXR95828.
- Hydrogen peroxide + 2 Glutathione -> 2 H2O + Oxidized glutathione in the mitochondrion. "Glutathione Peroxidase, Mitochondria" (EC 1.11.1.9), encoded by PRDX3 or PRDX3 or GPX4 or GPX1. KEGG R00274; MetaNetX MNXR100446.
- 2 Glutathione + Hydrogen peroxide -> 2 H2O + Oxidized glutathione in the luP. Glutathione Peroxidase, Extracellular (Pancreas), encoded by GPX3 or GPX6 or GPX7 or GPX2 or GPX1.
- H2O + Glutathione <-> Cysteinylglycine + L-Glutamic acid in the luP. Gamma-Glutamyltranspeptidase (Pancreas), encoded by (GGT5 or GGT1 or GGTLC1 or GGT2P or LOC102724197 or GGT7 or GGT6) or ((GGT5 or GGT1 or GGTLC1 or GGT2P or LOC102724197 or GGT7 or GGT6) and GGTLC2).
- H2O + Cysteinylglycine -> L-Cysteine + Glycine in the luP. Alanyl Aminopeptidase (Cys-Gly) (E) (Pancreas), encoded by ANPEP.
- 2 Glutathione + Hydrogen peroxide -> 2 H2O + Oxidized glutathione in the extracellular space. "Glutathione Peroxidase, Extracellular" (EC 1.11.1.9), encoded by GPX3 or GPX6 or GPX7 or GPX2 or GPX1. KEGG R00274; MetaNetX MNXR100446.
- Hydrogen peroxide + 2 Glutathione -> 2 H2O + Oxidized glutathione in the mitochondrion. "Glutathione Peroxidase, Mitochondria" (EC 1.11.1.9), encoded by PRDX3 or PRDX3 or GPX4 or GPX1. KEGG R00274; MetaNetX MNXR100446.
- NAD + 2 Glutathione <-> Hydrogen Ion + NADH + Oxidized glutathione in the mitochondrion. Glutathione:NAD+ Oxidoreductase (EC 1.8.1.7), encoded by GSR.
- H2O + Glutathione <-> Cysteinylglycine + L-Glutamic acid in the extracellular space. Gamma-Glutamyltranspeptidase (EC 3.4.11.4), encoded by (GGT5 or GGT1 or GGTLC1 or GGT2P or LOC102724197 or GGT7 or GGT6) or ((GGT5 or GGT1 or GGTLC1 or GGT2P or LOC102724197 or GGT7 or GGT6) and GGTLC2).
- gamma-Glutamylalanine [extracellular space] -> L-Alanine [cytosol] + Pyroglutamic acid [cytosol]. Gamma-Glutamylcyclotransferase, encoded by GGCT. MetaNetX MNXR100126.
- 2 H2O + ATP + Pyroglutamic acid -> Hydrogen Ion + ADP + Phosphate + L-Glutamic acid in the cytosol. 5-Oxoproline Amidohydrolase (ATP-Hydrolysing) (Ir) (EC 3.5.2.9), encoded by OPLAH. MetaNetX MNXR33124.
- ATP + L-Glutamic acid + L-Cysteine -> Hydrogen Ion + ADP + Phosphate + gamma-Glutamylcysteine in the cytosol. Gamma-Glutamylcysteine Synthetase (EC 6.3.2.2), encoded by GCLC and GCLM. KEGG R00894; MetaNetX MNXR100074.
- ATP + Glycine + gamma-Glutamylcysteine -> Hydrogen Ion + ADP + Phosphate + Glutathione in the cytosol. Glutathione Synthetase (EC 6.3.2.3), encoded by GSS. KEGG R00497; MetaNetX MNXR100450.
- Hydrogen peroxide + 2 Glutathione -> 2 H2O + Oxidized glutathione in the cytosol. Glutathione Peroxidase (EC 1.11.1.9), encoded by PRDX2 or PRDX1 or GPX2 or GPX1 or PRDX1 or GPX1 or PRDX1 or PRDX2 or GPX4 or PRDX2. MetaNetX MNXR2828.
- NAD + 2 Glutathione <-> Hydrogen Ion + NADH + Oxidized glutathione in the cytosol. Glutathione:NAD+ Oxidoreductase (EC 1.8.1.7), encoded by GSR.
- H2O + Glutathione <-> Cysteinylglycine + L-Glutamic acid in the extracellular space. Gamma-Glutamyltranspeptidase (EC 3.4.11.4), encoded by (GGT5 or GGT1 or GGTLC1 or GGT2P or LOC102724197 or GGT7 or GGT6) or ((GGT5 or GGT1 or GGTLC1 or GGT2P or LOC102724197 or GGT7 or GGT6) and GGTLC2).
- 2 Glutathione + Hydrogen peroxide -> 2 H2O + Oxidized glutathione in the extracellular space. "Glutathione Peroxidase, Extracellular" (EC 1.11.1.9), encoded by GPX3 or GPX6 or GPX7 or GPX2 or GPX1. KEGG R00274; MetaNetX MNXR100446.
- Hydrogen peroxide + 2 Glutathione -> 2 H2O + Oxidized glutathione in the mitochondrion. "Glutathione Peroxidase, Mitochondria" (EC 1.11.1.9), encoded by PRDX3 or PRDX3 or GPX4 or GPX1. KEGG R00274; MetaNetX MNXR100446.
- NAD + 2 Glutathione <-> Hydrogen Ion + NADH + Oxidized glutathione in the mitochondrion. Glutathione:NAD+ Oxidoreductase (EC 1.8.1.7), encoded by GSR.
- H2O + Glutathione <-> Cysteinylglycine + L-Glutamic acid in the extracellular space. Gamma-Glutamyltranspeptidase (EC 3.4.11.4), encoded by (GGT5 or GGT1 or GGTLC1 or GGT2P or LOC102724197 or GGT7 or GGT6) or ((GGT5 or GGT1 or GGTLC1 or GGT2P or LOC102724197 or GGT7 or GGT6) and GGTLC2).
- gamma-Glutamylalanine [extracellular space] -> L-Alanine [cytosol] + Pyroglutamic acid [cytosol]. Gamma-Glutamylcyclotransferase, encoded by GGCT. MetaNetX MNXR100126.
- 2 Glutathione + Hydrogen peroxide -> 2 H2O + Oxidized glutathione in the extracellular space. "Glutathione Peroxidase, Extracellular" (EC 1.11.1.9), encoded by GPX3 or GPX6 or GPX7 or GPX2 or GPX1. KEGG R00274; MetaNetX MNXR100446.
- Hydrogen peroxide + 2 Glutathione -> 2 H2O + Oxidized glutathione in the mitochondrion. "Glutathione Peroxidase, Mitochondria" (EC 1.11.1.9), encoded by PRDX3 or PRDX3 or GPX4 or GPX1. KEGG R00274; MetaNetX MNXR100446.
- NAD + 2 Glutathione <-> Hydrogen Ion + NADH + Oxidized glutathione in the mitochondrion. Glutathione:NAD+ Oxidoreductase (EC 1.8.1.7), encoded by GSR.
- H2O + Glutathione <-> Cysteinylglycine + L-Glutamic acid in the extracellular space. Gamma-Glutamyltranspeptidase (EC 3.4.11.4), encoded by (GGT5 or GGT1 or GGTLC1 or GGT2P or LOC102724197 or GGT7 or GGT6) or ((GGT5 or GGT1 or GGTLC1 or GGT2P or LOC102724197 or GGT7 or GGT6) and GGTLC2).
- H2O + Cysteinylglycine -> L-Cysteine + Glycine in the extracellular space. Alanyl Aminopeptidase (Cys-Gly) (E) (EC 3.4.11.1, 3.4.11.2, 3.4.11.23, 3.4.13.-, 3.4.13.18), encoded by ANPEP. KEGG R00899; MetaNetX MNXR95828.
- Hydrogen peroxide + 2 Glutathione -> 2 H2O + Oxidized glutathione in the cytosol. Glutathione Peroxidase (EC 1.11.1.9), encoded by PRDX2 or PRDX1 or GPX2 or GPX1 or PRDX1 or GPX1 or PRDX1 or PRDX2 or GPX4 or PRDX2. MetaNetX MNXR2828.
- NAD + 2 Glutathione <-> Hydrogen Ion + NADH + Oxidized glutathione in the cytosol. Glutathione:NAD+ Oxidoreductase (EC 1.8.1.7), encoded by GSR.
- H2O + Glutathione <-> Cysteinylglycine + L-Glutamic acid in the extracellular space. Gamma-Glutamyltranspeptidase (EC 3.4.11.4), encoded by (GGT5 or GGT1 or GGTLC1 or GGT2P or LOC102724197 or GGT7 or GGT6) or ((GGT5 or GGT1 or GGTLC1 or GGT2P or LOC102724197 or GGT7 or GGT6) and GGTLC2).
- gamma-Glutamylalanine [extracellular space] -> L-Alanine [cytosol] + Pyroglutamic acid [cytosol]. Gamma-Glutamylcyclotransferase, encoded by GGCT. MetaNetX MNXR100126.
- 2 H2O + ATP + Pyroglutamic acid -> Hydrogen Ion + ADP + Phosphate + L-Glutamic acid in the cytosol. 5-Oxoproline Amidohydrolase (ATP-Hydrolysing) (Ir) (EC 3.5.2.9), encoded by OPLAH. MetaNetX MNXR33124.
- ATP + L-Glutamic acid + L-Cysteine -> Hydrogen Ion + ADP + Phosphate + gamma-Glutamylcysteine in the cytosol. Gamma-Glutamylcysteine Synthetase (EC 6.3.2.2), encoded by GCLC and GCLM. KEGG R00894; MetaNetX MNXR100074.
- ATP + Glycine + gamma-Glutamylcysteine -> Hydrogen Ion + ADP + Phosphate + Glutathione in the cytosol. Glutathione Synthetase (EC 6.3.2.3), encoded by GSS. KEGG R00497; MetaNetX MNXR100450.
- Hydrogen peroxide + 2 Glutathione -> 2 H2O + Oxidized glutathione in the cytosol. Glutathione Peroxidase (EC 1.11.1.9), encoded by PRDX2 or PRDX1 or GPX2 or GPX1 or PRDX1 or GPX1 or PRDX1 or PRDX2 or GPX4 or PRDX2. MetaNetX MNXR2828.
- NAD + 2 Glutathione <-> Hydrogen Ion + NADH + Oxidized glutathione in the cytosol. Glutathione:NAD+ Oxidoreductase (EC 1.8.1.7), encoded by GSR.
- 2 Glutathione + Hydrogen peroxide -> 2 H2O + Oxidized glutathione in the extracellular space. "Glutathione Peroxidase, Extracellular" (EC 1.11.1.9), encoded by GPX3 or GPX6 or GPX7 or GPX2 or GPX1. KEGG R00274; MetaNetX MNXR100446.
- Hydrogen peroxide + 2 Glutathione -> 2 H2O + Oxidized glutathione in the mitochondrion. "Glutathione Peroxidase, Mitochondria" (EC 1.11.1.9), encoded by PRDX3 or PRDX3 or GPX4 or GPX1. KEGG R00274; MetaNetX MNXR100446.
- H2O + Glutathione <-> Cysteinylglycine + L-Glutamic acid in the extracellular space. Gamma-Glutamyltranspeptidase (EC 3.4.11.4), encoded by (GGT5 or GGT1 or GGTLC1 or GGT2P or LOC102724197 or GGT7 or GGT6) or ((GGT5 or GGT1 or GGTLC1 or GGT2P or LOC102724197 or GGT7 or GGT6) and GGTLC2).
- H2O + Cysteinylglycine -> L-Cysteine + Glycine in the extracellular space. Alanyl Aminopeptidase (Cys-Gly) (E) (EC 3.4.11.1, 3.4.11.2, 3.4.11.23, 3.4.13.-, 3.4.13.18), encoded by ANPEP. KEGG R00899; MetaNetX MNXR95828.
- H2O + Cysteinylglycine -> L-Cysteine + Glycine in the extracellular space. Alanyl Aminopeptidase (Cys-Gly) (E) (EC 3.4.11.1, 3.4.11.2, 3.4.11.23, 3.4.13.-, 3.4.13.18), encoded by ANPEP. KEGG R00899; MetaNetX MNXR95828.
- Hydrogen peroxide + 2 Glutathione -> 2 H2O + Oxidized glutathione in the cytosol. Glutathione Peroxidase (EC 1.11.1.9), encoded by PRDX2 or PRDX1 or GPX2 or GPX1 or PRDX1 or GPX1 or PRDX1 or PRDX2 or GPX4 or PRDX2. MetaNetX MNXR2828.
- 2 Glutathione + Hydrogen peroxide -> 2 H2O + Oxidized glutathione in the extracellular space. "Glutathione Peroxidase, Extracellular" (EC 1.11.1.9), encoded by GPX3 or GPX6 or GPX7 or GPX2 or GPX1. KEGG R00274; MetaNetX MNXR100446.
- Hydrogen peroxide + 2 Glutathione -> 2 H2O + Oxidized glutathione in the mitochondrion. "Glutathione Peroxidase, Mitochondria" (EC 1.11.1.9), encoded by PRDX3 or PRDX3 or GPX4 or GPX1. KEGG R00274; MetaNetX MNXR100446.
- NAD + 2 Glutathione <-> Hydrogen Ion + NADH + Oxidized glutathione in the mitochondrion. Glutathione:NAD+ Oxidoreductase (EC 1.8.1.7), encoded by GSR.
- H2O + Glutathione <-> Cysteinylglycine + L-Glutamic acid in the extracellular space. Gamma-Glutamyltranspeptidase (EC 3.4.11.4), encoded by (GGT5 or GGT1 or GGTLC1 or GGT2P or LOC102724197 or GGT7 or GGT6) or ((GGT5 or GGT1 or GGTLC1 or GGT2P or LOC102724197 or GGT7 or GGT6) and GGTLC2).
- H2O + Cysteinylglycine -> L-Cysteine + Glycine in the cytosol. Alanyl Aminopeptidase (Cys-Gly) (EC 3.4.11.1, 3.4.11.2, 3.4.11.23, 3.4.13.-, 3.4.13.18), encoded by ANPEP. KEGG R00899; MetaNetX MNXR95828.
- ATP + L-Glutamic acid + L-Cysteine -> Hydrogen Ion + ADP + Phosphate + gamma-Glutamylcysteine in the cytosol. Gamma-Glutamylcysteine Synthetase (EC 6.3.2.2), encoded by GCLC and GCLM. KEGG R00894; MetaNetX MNXR100074.
- ATP + Glycine + gamma-Glutamylcysteine -> Hydrogen Ion + ADP + Phosphate + Glutathione in the cytosol. Glutathione Synthetase (EC 6.3.2.3), encoded by GSS. KEGG R00497; MetaNetX MNXR100450.
- Hydrogen peroxide + 2 Glutathione -> 2 H2O + Oxidized glutathione in the cytosol. Glutathione Peroxidase (EC 1.11.1.9), encoded by PRDX2 or PRDX1 or GPX2 or GPX1 or PRDX1 or GPX1 or PRDX1 or PRDX2 or GPX4 or PRDX2. MetaNetX MNXR2828.
- NAD + 2 Glutathione <-> Hydrogen Ion + NADH + Oxidized glutathione in the cytosol. Glutathione:NAD+ Oxidoreductase (EC 1.8.1.7), encoded by GSR.
- gamma-Glutamylcysteine -> L-Cysteine + Pyroglutamic acid in the cytosol. (5-L-Glutamyl)-L-Amino-Acid 5-Glutamyltransferase (Cyclizing) (EC 2.3.2.4), encoded by GGCT. KEGG R02743; MetaNetX MNXR105350.
- 2 H2O + ATP + Pyroglutamic acid -> Hydrogen Ion + ADP + Phosphate + L-Glutamic acid in the cytosol. 5-Oxoproline Amidohydrolase (ATP-Hydrolysing) (Ir) (EC 3.5.2.9), encoded by OPLAH. MetaNetX MNXR33124.
- 2 Glutathione + Hydrogen peroxide -> 2 H2O + Oxidized glutathione in the extracellular space. "Glutathione Peroxidase, Extracellular" (EC 1.11.1.9), encoded by GPX3 or GPX6 or GPX7 or GPX2 or GPX1. KEGG R00274; MetaNetX MNXR100446.
- Hydrogen peroxide + 2 Glutathione -> 2 H2O + Oxidized glutathione in the mitochondrion. "Glutathione Peroxidase, Mitochondria" (EC 1.11.1.9), encoded by PRDX3 or PRDX3 or GPX4 or GPX1. KEGG R00274; MetaNetX MNXR100446.
- NAD + 2 Glutathione <-> Hydrogen Ion + NADH + Oxidized glutathione in the mitochondrion. Glutathione:NAD+ Oxidoreductase (EC 1.8.1.7), encoded by GSR.
- H2O + Glutathione <-> Cysteinylglycine + L-Glutamic acid in the extracellular space. Gamma-Glutamyltranspeptidase (EC 3.4.11.4), encoded by (GGT5 or GGT1 or GGTLC1 or GGT2P or LOC102724197 or GGT7 or GGT6) or ((GGT5 or GGT1 or GGTLC1 or GGT2P or LOC102724197 or GGT7 or GGT6) and GGTLC2).
- Hydrogen peroxide + 2 Glutathione -> 2 H2O + Oxidized glutathione in the mitochondrion. "Glutathione Peroxidase, Mitochondria" (EC 1.11.1.9), encoded by PRDX3 or PRDX3 or GPX4 or GPX1. KEGG R00274; MetaNetX MNXR100446.
- H2O + Glutathione <-> Cysteinylglycine + L-Glutamic acid in the extracellular space. Gamma-Glutamyltranspeptidase (EC 3.4.11.4), encoded by (GGT5 or GGT1 or GGTLC1 or GGT2P or LOC102724197 or GGT7 or GGT6) or ((GGT5 or GGT1 or GGTLC1 or GGT2P or LOC102724197 or GGT7 or GGT6) and GGTLC2).
- H2O + Cysteinylglycine -> L-Cysteine + Glycine in the cytosol. Alanyl Aminopeptidase (Cys-Gly) (EC 3.4.11.1, 3.4.11.2, 3.4.11.23, 3.4.13.-, 3.4.13.18), encoded by ANPEP. KEGG R00899; MetaNetX MNXR95828.
- ATP + L-Glutamic acid + L-Cysteine -> Hydrogen Ion + ADP + Phosphate + gamma-Glutamylcysteine in the cytosol. Gamma-Glutamylcysteine Synthetase (EC 6.3.2.2), encoded by GCLC and GCLM. KEGG R00894; MetaNetX MNXR100074.
- ATP + Glycine + gamma-Glutamylcysteine -> Hydrogen Ion + ADP + Phosphate + Glutathione in the cytosol. Glutathione Synthetase (EC 6.3.2.3), encoded by GSS. KEGG R00497; MetaNetX MNXR100450.
- Hydrogen peroxide + 2 Glutathione -> 2 H2O + Oxidized glutathione in the cytosol. Glutathione Peroxidase (EC 1.11.1.9), encoded by PRDX2 or PRDX1 or GPX2 or GPX1 or PRDX1 or GPX1 or PRDX1 or PRDX2 or GPX4 or PRDX2. MetaNetX MNXR2828.
- NAD + 2 Glutathione <-> Hydrogen Ion + NADH + Oxidized glutathione in the cytosol. Glutathione:NAD+ Oxidoreductase (EC 1.8.1.7), encoded by GSR.
- gamma-Glutamylcysteine -> L-Cysteine + Pyroglutamic acid in the cytosol. (5-L-Glutamyl)-L-Amino-Acid 5-Glutamyltransferase (Cyclizing) (EC 2.3.2.4), encoded by GGCT. KEGG R02743; MetaNetX MNXR105350.
- 2 H2O + ATP + Pyroglutamic acid -> Hydrogen Ion + ADP + Phosphate + L-Glutamic acid in the cytosol. 5-Oxoproline Amidohydrolase (ATP-Hydrolysing) (Ir) (EC 3.5.2.9), encoded by OPLAH. MetaNetX MNXR33124.
- gamma-Glutamylalanine [extracellular space] -> L-Alanine [cytosol] + Pyroglutamic acid [cytosol]. Gamma-Glutamylcyclotransferase, encoded by GGCT. MetaNetX MNXR100126.
- 2 H2O + ATP + Pyroglutamic acid -> Hydrogen Ion + ADP + Phosphate + L-Glutamic acid in the cytosol. 5-Oxoproline Amidohydrolase (ATP-Hydrolysing) (Ir) (EC 3.5.2.9), encoded by OPLAH. MetaNetX MNXR33124.
- ATP + L-Glutamic acid + L-Cysteine -> Hydrogen Ion + ADP + Phosphate + gamma-Glutamylcysteine in the cytosol. Gamma-Glutamylcysteine Synthetase (EC 6.3.2.2), encoded by GCLC and GCLM. KEGG R00894; MetaNetX MNXR100074.
- ATP + Glycine + gamma-Glutamylcysteine -> Hydrogen Ion + ADP + Phosphate + Glutathione in the cytosol. Glutathione Synthetase (EC 6.3.2.3), encoded by GSS. KEGG R00497; MetaNetX MNXR100450.
- Hydrogen peroxide + 2 Glutathione -> 2 H2O + Oxidized glutathione in the cytosol. Glutathione Peroxidase (EC 1.11.1.9), encoded by PRDX2 or PRDX1 or GPX2 or GPX1 or PRDX1 or GPX1 or PRDX1 or PRDX2 or GPX4 or PRDX2. MetaNetX MNXR2828.
- NAD + 2 Glutathione <-> Hydrogen Ion + NADH + Oxidized glutathione in the cytosol. Glutathione:NAD+ Oxidoreductase (EC 1.8.1.7), encoded by GSR.
- 2 Glutathione + Hydrogen peroxide -> 2 H2O + Oxidized glutathione in the extracellular space. "Glutathione Peroxidase, Extracellular" (EC 1.11.1.9), encoded by GPX3 or GPX6 or GPX7 or GPX2 or GPX1. KEGG R00274; MetaNetX MNXR100446.
- Hydrogen peroxide + 2 Glutathione -> 2 H2O + Oxidized glutathione in the mitochondrion. "Glutathione Peroxidase, Mitochondria" (EC 1.11.1.9), encoded by PRDX3 or PRDX3 or GPX4 or GPX1. KEGG R00274; MetaNetX MNXR100446.
- H2O + Glutathione <-> Cysteinylglycine + L-Glutamic acid in the extracellular space. Gamma-Glutamyltranspeptidase (EC 3.4.11.4), encoded by (GGT5 or GGT1 or GGTLC1 or GGT2P or LOC102724197 or GGT7 or GGT6) or ((GGT5 or GGT1 or GGTLC1 or GGT2P or LOC102724197 or GGT7 or GGT6) and GGTLC2).
- gamma-Glutamylalanine [extracellular space] -> L-Alanine [cytosol] + Pyroglutamic acid [cytosol]. Gamma-Glutamylcyclotransferase, encoded by GGCT. MetaNetX MNXR100126.
- 2 H2O + ATP + Pyroglutamic acid -> Hydrogen Ion + ADP + Phosphate + L-Glutamic acid in the cytosol. 5-Oxoproline Amidohydrolase (ATP-Hydrolysing) (Ir) (EC 3.5.2.9), encoded by OPLAH. MetaNetX MNXR33124.
- ATP + L-Glutamic acid + L-Cysteine -> Hydrogen Ion + ADP + Phosphate + gamma-Glutamylcysteine in the cytosol. Gamma-Glutamylcysteine Synthetase (EC 6.3.2.2), encoded by GCLC and GCLM. KEGG R00894; MetaNetX MNXR100074.
- ATP + Glycine + gamma-Glutamylcysteine -> Hydrogen Ion + ADP + Phosphate + Glutathione in the cytosol. Glutathione Synthetase (EC 6.3.2.3), encoded by GSS. KEGG R00497; MetaNetX MNXR100450.
- Hydrogen peroxide + 2 Glutathione -> 2 H2O + Oxidized glutathione in the cytosol. Glutathione Peroxidase (EC 1.11.1.9), encoded by PRDX2 or PRDX1 or GPX2 or GPX1 or PRDX1 or GPX1 or PRDX1 or PRDX2 or GPX4 or PRDX2. MetaNetX MNXR2828.
- NAD + 2 Glutathione <-> Hydrogen Ion + NADH + Oxidized glutathione in the cytosol. Glutathione:NAD+ Oxidoreductase (EC 1.8.1.7), encoded by GSR.
- 2 Glutathione + Hydrogen peroxide -> 2 H2O + Oxidized glutathione in the extracellular space. "Glutathione Peroxidase, Extracellular" (EC 1.11.1.9), encoded by GPX3 or GPX6 or GPX7 or GPX2 or GPX1. KEGG R00274; MetaNetX MNXR100446.
- Hydrogen peroxide + 2 Glutathione -> 2 H2O + Oxidized glutathione in the mitochondrion. "Glutathione Peroxidase, Mitochondria" (EC 1.11.1.9), encoded by PRDX3 or PRDX3 or GPX4 or GPX1. KEGG R00274; MetaNetX MNXR100446.
- 2 Glutathione + Hydrogen peroxide -> 2 H2O + Oxidized glutathione in the extracellular space. "Glutathione Peroxidase, Extracellular" (EC 1.11.1.9), encoded by GPX3 or GPX6 or GPX7 or GPX2 or GPX1. KEGG R00274; MetaNetX MNXR100446.
- Hydrogen peroxide + 2 Glutathione -> 2 H2O + Oxidized glutathione in the mitochondrion. "Glutathione Peroxidase, Mitochondria" (EC 1.11.1.9), encoded by PRDX3 or PRDX3 or GPX4 or GPX1. KEGG R00274; MetaNetX MNXR100446.
- NAD + 2 Glutathione <-> Hydrogen Ion + NADH + Oxidized glutathione in the mitochondrion. Glutathione:NAD+ Oxidoreductase (EC 1.8.1.7), encoded by GSR.
- H2O + Glutathione <-> Cysteinylglycine + L-Glutamic acid in the extracellular space. Gamma-Glutamyltranspeptidase (EC 3.4.11.4), encoded by (GGT5 or GGT1 or GGTLC1 or GGT2P or LOC102724197 or GGT7 or GGT6) or ((GGT5 or GGT1 or GGTLC1 or GGT2P or LOC102724197 or GGT7 or GGT6) and GGTLC2).
- gamma-Glutamylalanine [extracellular space] -> L-Alanine [cytosol] + Pyroglutamic acid [cytosol]. Gamma-Glutamylcyclotransferase, encoded by GGCT. MetaNetX MNXR100126.
- 2 H2O + ATP + Pyroglutamic acid -> Hydrogen Ion + ADP + Phosphate + L-Glutamic acid in the cytosol. 5-Oxoproline Amidohydrolase (ATP-Hydrolysing) (Ir) (EC 3.5.2.9), encoded by OPLAH. MetaNetX MNXR33124.
- ATP + L-Glutamic acid + L-Cysteine -> Hydrogen Ion + ADP + Phosphate + gamma-Glutamylcysteine in the cytosol. Gamma-Glutamylcysteine Synthetase (EC 6.3.2.2), encoded by GCLC and GCLM. KEGG R00894; MetaNetX MNXR100074.
- ATP + Glycine + gamma-Glutamylcysteine -> Hydrogen Ion + ADP + Phosphate + Glutathione in the cytosol. Glutathione Synthetase (EC 6.3.2.3), encoded by GSS. KEGG R00497; MetaNetX MNXR100450.
- Hydrogen peroxide + 2 Glutathione -> 2 H2O + Oxidized glutathione in the cytosol. Glutathione Peroxidase (EC 1.11.1.9), encoded by PRDX2 or PRDX1 or GPX2 or GPX1 or PRDX1 or GPX1 or PRDX1 or PRDX2 or GPX4 or PRDX2. MetaNetX MNXR2828.
- NAD + 2 Glutathione <-> Hydrogen Ion + NADH + Oxidized glutathione in the cytosol. Glutathione:NAD+ Oxidoreductase (EC 1.8.1.7), encoded by GSR.
- H2O + Glutathione <-> L-Glutamic acid + Cysteinylglycine in the cytosol. Gamma-Glutamyltranspeptidase (EC 3.4.11.4), encoded by (GGT5 or GGT1 or GGTLC1 or GGT2P or LOC102724197 or GGT7 or GGT6) or ((GGT5 or GGT1 or GGTLC1 or GGT2P or LOC102724197 or GGT7 or GGT6) and GGTLC2).
- H2O + Cysteinylglycine -> L-Cysteine + Glycine in the cytosol. Alanyl Aminopeptidase (Cys-Gly) (EC 3.4.11.1, 3.4.11.2, 3.4.11.23, 3.4.13.-, 3.4.13.18), encoded by ANPEP. KEGG R00899; MetaNetX MNXR95828.
- Hydrogen peroxide + 2 Glutathione -> 2 H2O + Oxidized glutathione in the mitochondrion. "Glutathione Peroxidase, Mitochondria" (EC 1.11.1.9), encoded by PRDX3 or PRDX3 or GPX4 or GPX1. KEGG R00274; MetaNetX MNXR100446.
- gamma-Glutamylalanine [extracellular space] -> L-Alanine [cytosol] + Pyroglutamic acid [cytosol]. Gamma-Glutamylcyclotransferase, encoded by GGCT. MetaNetX MNXR100126.
- 2 Glutathione + Hydrogen peroxide -> 2 H2O + Oxidized glutathione in the extracellular space. "Glutathione Peroxidase, Extracellular" (EC 1.11.1.9), encoded by GPX3 or GPX6 or GPX7 or GPX2 or GPX1. KEGG R00274; MetaNetX MNXR100446.
- Hydrogen peroxide + 2 Glutathione -> 2 H2O + Oxidized glutathione in the mitochondrion. "Glutathione Peroxidase, Mitochondria" (EC 1.11.1.9), encoded by PRDX3 or PRDX3 or GPX4 or GPX1. KEGG R00274; MetaNetX MNXR100446.
- NAD + 2 Glutathione <-> Hydrogen Ion + NADH + Oxidized glutathione in the mitochondrion. Glutathione:NAD+ Oxidoreductase (EC 1.8.1.7), encoded by GSR.
- gamma-Glutamylalanine [extracellular space] -> L-Alanine [cytosol] + Pyroglutamic acid [cytosol]. Gamma-Glutamylcyclotransferase, encoded by GGCT. MetaNetX MNXR100126.
- 2 H2O + ATP + Pyroglutamic acid -> Hydrogen Ion + ADP + Phosphate + L-Glutamic acid in the cytosol. 5-Oxoproline Amidohydrolase (ATP-Hydrolysing) (Ir) (EC 3.5.2.9), encoded by OPLAH. MetaNetX MNXR33124.
- ATP + L-Glutamic acid + L-Cysteine -> Hydrogen Ion + ADP + Phosphate + gamma-Glutamylcysteine in the cytosol. Gamma-Glutamylcysteine Synthetase (EC 6.3.2.2), encoded by GCLC and GCLM. KEGG R00894; MetaNetX MNXR100074.
- ATP + Glycine + gamma-Glutamylcysteine -> Hydrogen Ion + ADP + Phosphate + Glutathione in the cytosol. Glutathione Synthetase (EC 6.3.2.3), encoded by GSS. KEGG R00497; MetaNetX MNXR100450.
- Hydrogen peroxide + 2 Glutathione -> 2 H2O + Oxidized glutathione in the cytosol. Glutathione Peroxidase (EC 1.11.1.9), encoded by PRDX2 or PRDX1 or GPX2 or GPX1 or PRDX1 or GPX1 or PRDX1 or PRDX2 or GPX4 or PRDX2. MetaNetX MNXR2828.
- NAD + 2 Glutathione <-> Hydrogen Ion + NADH + Oxidized glutathione in the cytosol. Glutathione:NAD+ Oxidoreductase (EC 1.8.1.7), encoded by GSR.
- 2 Glutathione + Hydrogen peroxide -> 2 H2O + Oxidized glutathione in the extracellular space. "Glutathione Peroxidase, Extracellular" (EC 1.11.1.9), encoded by GPX3 or GPX6 or GPX7 or GPX2 or GPX1. KEGG R00274; MetaNetX MNXR100446.
- Hydrogen peroxide + 2 Glutathione -> 2 H2O + Oxidized glutathione in the mitochondrion. "Glutathione Peroxidase, Mitochondria" (EC 1.11.1.9), encoded by PRDX3 or PRDX3 or GPX4 or GPX1. KEGG R00274; MetaNetX MNXR100446.
- gamma-Glutamylalanine [extracellular space] -> L-Alanine [cytosol] + Pyroglutamic acid [cytosol]. Gamma-Glutamylcyclotransferase, encoded by GGCT. MetaNetX MNXR100126.
- 2 H2O + ATP + Pyroglutamic acid -> Hydrogen Ion + ADP + Phosphate + L-Glutamic acid in the cytosol. 5-Oxoproline Amidohydrolase (ATP-Hydrolysing) (Ir) (EC 3.5.2.9), encoded by OPLAH. MetaNetX MNXR33124.
- ATP + L-Glutamic acid + L-Cysteine -> Hydrogen Ion + ADP + Phosphate + gamma-Glutamylcysteine in the cytosol. Gamma-Glutamylcysteine Synthetase (EC 6.3.2.2), encoded by GCLC and GCLM. KEGG R00894; MetaNetX MNXR100074.
- ATP + Glycine + gamma-Glutamylcysteine -> Hydrogen Ion + ADP + Phosphate + Glutathione in the cytosol. Glutathione Synthetase (EC 6.3.2.3), encoded by GSS. KEGG R00497; MetaNetX MNXR100450.
- Hydrogen peroxide + 2 Glutathione -> 2 H2O + Oxidized glutathione in the cytosol. Glutathione Peroxidase (EC 1.11.1.9), encoded by PRDX2 or PRDX1 or GPX2 or GPX1 or PRDX1 or GPX1 or PRDX1 or PRDX2 or GPX4 or PRDX2. MetaNetX MNXR2828.
- NAD + 2 Glutathione <-> Hydrogen Ion + NADH + Oxidized glutathione in the cytosol. Glutathione:NAD+ Oxidoreductase (EC 1.8.1.7), encoded by GSR.
- Hydrogen peroxide + 2 Glutathione -> 2 H2O + Oxidized glutathione in the mitochondrion. "Glutathione Peroxidase, Mitochondria" (EC 1.11.1.9), encoded by PRDX3 or PRDX3 or GPX4 or GPX1. KEGG R00274; MetaNetX MNXR100446.
- H2O + Glutathione <-> Cysteinylglycine + L-Glutamic acid in the extracellular space. Gamma-Glutamyltranspeptidase (EC 3.4.11.4), encoded by (GGT5 or GGT1 or GGTLC1 or GGT2P or LOC102724197 or GGT7 or GGT6) or ((GGT5 or GGT1 or GGTLC1 or GGT2P or LOC102724197 or GGT7 or GGT6) and GGTLC2).
- Hydrogen peroxide + 2 Glutathione -> 2 H2O + Oxidized glutathione in the cytosol. Glutathione Peroxidase (EC 1.11.1.9), encoded by PRDX2 or PRDX1 or GPX2 or GPX1 or PRDX1 or GPX1 or PRDX1 or PRDX2 or GPX4 or PRDX2. MetaNetX MNXR2828.
- NAD + 2 Glutathione <-> Hydrogen Ion + NADH + Oxidized glutathione in the cytosol. Glutathione:NAD+ Oxidoreductase (EC 1.8.1.7), encoded by GSR.
- Hydrogen peroxide + 2 Glutathione -> 2 H2O + Oxidized glutathione in the mitochondrion. "Glutathione Peroxidase, Mitochondria" (EC 1.11.1.9), encoded by PRDX3 or PRDX3 or GPX4 or GPX1. KEGG R00274; MetaNetX MNXR100446.
- H2O + Glutathione <-> L-Glutamic acid + Cysteinylglycine in the cytosol. Gamma-Glutamyltranspeptidase (EC 3.4.11.4), encoded by (GGT5 or GGT1 or GGTLC1 or GGT2P or LOC102724197 or GGT7 or GGT6) or ((GGT5 or GGT1 or GGTLC1 or GGT2P or LOC102724197 or GGT7 or GGT6) and GGTLC2).
- H2O + Cysteinylglycine -> L-Cysteine + Glycine in the cytosol. Alanyl Aminopeptidase (Cys-Gly) (EC 3.4.11.1, 3.4.11.2, 3.4.11.23, 3.4.13.-, 3.4.13.18), encoded by ANPEP. KEGG R00899; MetaNetX MNXR95828.
- ATP + L-Glutamic acid + L-Cysteine -> Hydrogen Ion + ADP + Phosphate + gamma-Glutamylcysteine in the cytosol. Gamma-Glutamylcysteine Synthetase (EC 6.3.2.2), encoded by GCLC and GCLM. KEGG R00894; MetaNetX MNXR100074.
- gamma-Glutamylcysteine -> L-Cysteine + Pyroglutamic acid in the cytosol. (5-L-Glutamyl)-L-Amino-Acid 5-Glutamyltransferase (Cyclizing) (EC 2.3.2.4), encoded by GGCT. KEGG R02743; MetaNetX MNXR105350.